A KEGG organism pathway
Organism: Bacillus sp. PGP15 (Prokaryotes > Bacteria > Bacilli > Bacillus)
Genes are placed on KEGG's reference pathway by orthology. The organism may not use every step.
Only part of this genome's gene assignments is listed here.

Reactions
  Sulfate => Adenylyl sulfate. ATP + Sulfate <=> Diphosphate + Adenylyl sulfate (R00529, EC 2.7.7.4). Catalysed by sulfate adenylyltransferase: sat (MU858_07135).
  (2S,4S)-4-Hydroxy-2,3,4,5-tetrahydrodipicolinate => 2,3,4,5-Tetrahydrodipicolinate. 2,3,4,5-Tetrahydrodipicolinate + NAD+ + H2O <=> (2S,4S)-4-Hydroxy-2,3,4,5-tetrahydrodipicolinate + NADH + H+ (R04198, EC 1.17.1.8). Catalysed by 4-hydroxy-tetrahydrodipicolinate reductase: dapB (MU858_07690).
  (2S,4S)-4-Hydroxy-2,3,4,5-tetrahydrodipicolinate => 2,3,4,5-Tetrahydrodipicolinate. 2,3,4,5-Tetrahydrodipicolinate + NADP+ + H2O <=> (2S,4S)-4-Hydroxy-2,3,4,5-tetrahydrodipicolinate + NADPH + H+ (R04199, EC 1.17.1.8). Catalysed by 4-hydroxy-tetrahydrodipicolinate reductase: dapB.

The pathway described above: Monobactam biosynthesis - Bacillus sp. PGP15
KEGG pathway bapp00261
Class: Metabolism > Biosynthesis of other secondary metabolites

Monobactams are beta-lactam antibiotics containing a monocyclic beta-lactam nucleus, which is structurally different from penicillin and cephalosporin core structures with another fused ring. This diagram shows biosynthesis of nocardicin A, a naturally occurring monobactam, via the pentapeptide formed by condensation of L-4-hydroxyphenylglycine (L-pHPG), L-arginine and L-serine. Other naturally occurring monobactams are also shown but the biosynthetic pathway is not yet fully characterized. Sulfazecin and other 3-aminomonobactamic acid derivatives are derived from serine or threonine, and tabtoxinine-beta-lactam is a phytotoxin. Aztreonam, a synthetic monobactam originally isolated as SQ 26,180 from Chromobacterium violaceum, is the first clinically used monobactam.
